# alpha-Linolenic acid metabolism - Staphylococcus aureus subsp. aureus Mu50 (MRSA/VISA)
KEGG pathway sav00592
Organism: Staphylococcus aureus subsp. aureus Mu50 (MRSA/VISA) (Prokaryotes > Bacteria > Bacilli > Staphylococcus)
Derived from the reference map by orthology, which does not show that the pathway is active here.
Class: Metabolism > Lipid metabolism

[Reactions]
  3-Oxo-OPC8-CoA => OPC6-CoA. OPC6-CoA + Acetyl-CoA <=> CoA + 3-Oxo-OPC8-CoA (R07891, EC 2.3.1.16). Catalysed by acetyl-CoA acyltransferase: SAV0231.
  3-Oxo-OPC6-CoA => OPC4-CoA. OPC4-CoA + Acetyl-CoA <=> CoA + 3-Oxo-OPC6-CoA (R07895, EC 2.3.1.16). Catalysed by acetyl-CoA acyltransferase: SAV0231.
  3-Oxo-OPC4-CoA => (+)-7-Isojasmonic acid CoA. (+)-7-Isojasmonic acid CoA + Acetyl-CoA <=> CoA + 3-Oxo-OPC4-CoA (R07899, EC 2.3.1.16). Catalysed by acetyl-CoA acyltransferase: SAV0231.
